One subsystem of KBase model GCF_000832985.1, a genome-scale metabolic model of Priestia megaterium NBRC 15308 = ATCC 14581: 28 reactions and 37 genes.
The model file names no subsystems; reactions are grouped by the subsystem or pathway that their identifiers have in BiGG, VMH, KEGG or MetaCyc, so a group may be only a fragment of its pathway.

- H2O + NAD + Betaine aldehyde → NADH + 2 H+ + BET in the cytosol. p-cumic alcohol:NAD+ oxidoreductase (EC 1.2.1.8), encoded by BG04_RS10570 and BG04_RS15800.
- ATP + L-Aspartate ⇌ ADP + 4-Phospho-L-aspartate in the cytosol. ATP:L-aspartate 4-phosphotransferase (EC 2.7.2.4), encoded by BG04_RS08690 and BG04_RS21940 and BG04_RS05470.
- NADPH + H+ + 4-Phospho-L-aspartate → NADP + Phosphate + L-Aspartate4-semialdehyde in the cytosol. L-Aspartate-4-semialdehyde:NADP+ oxidoreductase (phosphorylating) (EC 1.2.1.11), encoded by BG04_RS05475.
- NAD + L-Homoserine ⇌ NADH + H+ + L-Aspartate4-semialdehyde in the cytosol. L-Homoserine:NAD+ oxidoreductase (EC 1.1.1.3), encoded by BG04_RS09920 and BG04_RS00145.
- NADP + L-Homoserine ⇌ NADPH + H+ + L-Aspartate4-semialdehyde in the cytosol. L-Homoserine:NADP+ oxidoreductase (EC 1.1.1.3), encoded by BG04_RS09920 and BG04_RS00145.
- ATP + Glycerate ⇌ ADP + H+ + 3-Phosphoglycerate in the cytosol. ATP:(R)-glycerate 3-phosphotransferase (EC 2.7.1.31), encoded by BG04_RS25820.
- NAD + 3-Phosphoglycerate ⇌ NADH + H+ + 3-Phosphonooxypyruvate in the cytosol. 3-Phospho-D-glycerate:NAD+ 2-oxidoreductase (EC 1.1.1.95), encoded by BG04_RS13330 and BG04_RS23665 and BG04_RS02380 and BG04_RS06600.
- 2-Oxoglutarate + phosphoserine ⇌ L-Glutamate + 3-Phosphonooxypyruvate in the cytosol. 3-Phosphoserine:2-oxoglutarate aminotransferase (EC 2.6.1.52), encoded by BG04_RS14415.
- H2O + O2 + Sarcosine → H2O2 + Glycine + Formaldehyde in the cytosol. Sarcosine:oxygen oxidoreductase (demethylating) (EC 1.5.3.1), encoded by BG04_RS28425.
- H2O + Glycine + 5-10-Methylenetetrahydrofolate ⇌ L-Serine + Tetrahydrofolate in the cytosol. 5,10-Methylenetetrahydrofolate:glycine hydroxymethyltransferase (EC 2.1.2.1), encoded by BG04_RS10840.
- L-Serine → NH3 + Pyruvate in the cytosol. L-serine ammonia-lyase (EC 4.2.1.13, 4.3.1.17, 4.3.1.19), encoded by BG04_RS05915 and BG04_RS05910.
- Pyruvate + L-Serine ⇌ L-Alanine + Hydroxypyruvate in the cytosol. L-Serine:pyruvate aminotransferase (EC 2.6.1.51), encoded by BG04_RS27190.
- NADP + Glycerate ⇌ NADPH + H+ + Hydroxypyruvate in the cytosol. D-Glycerate:NADP+ 2-oxidoreductase (EC 1.1.1.79, 1.1.1.81), encoded by BG04_RS09925.
- NAD + Glycerate ⇌ NADH + H+ + Hydroxypyruvate in the cytosol. D-Glycerate:NAD+ 2-oxidoreductase (EC 1.1.1.26, 1.1.1.29, 1.1.1.81), encoded by BG04_RS09925.
- L-Serine + Indoleglycerol phosphate → H2O + L-Tryptophan + Glyceraldehyde3-phosphate in the cytosol. L-serine hydro-lyase [adding 1-C-(indol-3-yl)glycerol 3-phosphate; L-tryptophan and glyceraldehyde-3-phosphate-forming] (EC 4.2.1.20), encoded by BG04_RS06380 and BG04_RS06385.
- Tetrahydrofolate + S-Aminomethyldihydrolipoylprotein → NH3 + 5-10-Methylenetetrahydrofolate + Dihydrolipolprotein in the cytosol. S-aminomethyldihydrolipoylprotein:(6S)-tetrahydrofolate aminomethyltransferase (ammonia-forming) (EC 2.1.2.10), encoded by BG04_RS07190 and BG04_RS10055.
- NAD + Dihydrolipolprotein ⇌ NADH + H+ + Lipoylprotein in the cytosol. dihydrolipoylprotein:NAD+ oxidoreductase (EC 1.8.1.4), encoded by BG04_RS10055 or (BG04_RS07185 and BG04_RS10055 and BG04_RS07180).
- Glycine + H+ + Lipoylprotein → CO2 + S-Aminomethyldihydrolipoylprotein in the cytosol. glycine:lipoylprotein oxidoreductase (decarboxylating and acceptor-aminomethylating) (EC 1.4.4.2), encoded by BG04_RS07180 or BG04_RS07185.
- H2O + O2 + Glycine → NH3 + H2O2 + Glyoxalate in the cytosol. glycine:oxygen oxidoreductase (deaminating) (EC 1.4.3.19, 1.4.3.2, 1.4.3.3), encoded by BG04_RS14240.
- Acetyl-CoA + Glycine ⇌ CoA + L-2-Amino-acetoacetate in the cytosol. Acetyl-CoA:glycine C-acetyltransferase (EC 2.3.1.29), encoded by BG04_RS19170.
- NAD + L-Threonine ⇌ NADH + H+ + L-2-Amino-acetoacetate in the cytosol. L-Threonine:NAD+ oxidoreductase (EC 1.1.1.103), encoded by BG04_RS19175.
- H2O + NADP + Betaine aldehyde → NADPH + 2 H+ + BET in the cytosol. p-Cumic alcohol:NADP+ oxidoreductase (EC 1.2.1.8), encoded by BG04_RS10570 and BG04_RS15800.
- ATP + L-Homoserine ⇌ ADP + H+ + O-Phospho-L-homoserine in the cytosol. ATP:L-homoserine O-phosphotransferase (EC 2.7.1.39), encoded by BG04_RS09910.
- H2O + O-Phospho-L-homoserine → Phosphate + L-Threonine in the cytosol. O-phospho-L-homoserine phosphate-lyase (adding water;L-threonine-forming) (EC 4.2.3.1, 4.2.99.2), encoded by BG04_RS09915 and BG04_RS01975.
- L-Threonine → NH3 + 2-Oxobutyrate in the cytosol. L-threonine ammonia-lyase (2-oxobutanoate-forming) (EC 4.3.1.19), encoded by BG04_RS00175 or BG04_RS05075.
- H2O + phosphoserine → Phosphate + L-Serine in the cytosol. O-phospho-L-serine phosphohydrolase (EC 3.1.3.3), encoded by BG04_RS12610.
- H2O + Cystathionine → NH3 + L-Cysteine + 2-Oxobutyrate in the cytosol. L-cystathionine cysteine-lyase (deaminating; 2-oxobutanoate-forming) (EC 4.4.1.1), encoded by BG04_RS08035.
- D-Serine → NH3 + Pyruvate in the cytosol. D-serine ammonia-lyase (EC 4.3.1.18), encoded by BG04_RS21680.

Subsystem: Glycine, serine and threonine metabolism